One subsystem of EMBL GEMs Bifidobacterium choerinum LMG 10510, a genome-scale metabolic model of Bifidobacterium choerinum LMG 10510: 3 reactions and 1 gene.
The model file names no subsystems; reactions are grouped by the subsystem or pathway that their identifiers have in BiGG, VMH, KEGG or MetaCyc, so a group may be only a fragment of its pathway.

- H2O + Mannotetraose → D-Mannose + Mannotriose (beta-1,4) in the cytosol. Mannase, encoded by WP_024541463.1.
- H2O + Mannotriose (beta-1,4) → D-Mannose + Mannobiose (beta-1,4) in the cytosol. Mannase, encoded by WP_024541463.1.
- H2O + Mannobiose (beta-1,4) → 2 D-Mannose in the cytosol. Mannase, encoded by WP_024541463.1.

Subsystem: Mannan Metabolism